# Cardiolipin Biosynthesis CL(13:0/13:0/i-13:0/25:0) (SMP0303334)

Organism: Mus musculus
Category: Metabolite Pathway / Metabolic

## Description
Cardiolipin (CL) is an important component of the inner mitochondrial membrane where it constitutes about 20% of the total lipid composition. It is essential for the optimal function of numerous enzymes that are involved in mitochondrial energy metabolism (Wikipedia). Cardiolipin biosynthesis occurs mainly in the mitochondria, but there also exists an alternative synthesis route for CDP-diacylglycerol that takes place in the endoplasmic reticulum. This second route may supplement this pathway. All membrane-localized enzymes are coloured dark green in the image. First, dihydroxyacetone phosphate (or glycerone phosphate) from glycolysis is used by the cytosolic enzyme glycerol-3-phosphate dehydrogenase [NAD(+)] to synthesize sn-glycerol 3-phosphate. Second, the mitochondrial outer membrane enzyme glycerol-3-phosphate acyltransferase esterifies an acyl-group to the sn-1 position of sn-glycerol 3-phosphate to form 1-acyl-sn-glycerol 3-phosphate (lysophosphatidic acid or LPA). Third, the enzyme 1-acyl-sn-glycerol-3-phosphate acyltransferase converts LPA into phosphatidic acid (PA or 1,2-diacyl-sn-glycerol 3-phosphate) by esterifying an acyl-group to the sn-2 position of the glycerol backbone. PA is then transferred to the inner mitochondrial membrane to continue cardiolipin synthesis. Fourth, magnesium-dependent phosphatidate cytidylyltransferase catalyzes the conversion of PA into CDP-diacylglycerol. Fifth, CDP-diacylglycerol--glycerol-3-phosphate 3-phosphatidyltransferase synthesizes phosphatidylglycerophosphate (PGP). Sixth, phosphatidylglycerophosphatase and protein-tyrosine phosphatase dephosphorylates PGP to form phosphatidylglycerol (PG). Last, cardiolipin synthase catalyzes the synthesis of cardiolipin by transferring a phosphatidyl group from a second CDP-diacylglycerol to PG. It requires a divalent metal cation cofactor.

## Reactions among these elements
1. Dihydroxyacetone phosphate + NADH => Glycerol 3-phosphate + NAD; enzyme: Glycerol-3-phosphate dehydrogenase [NAD(+)], cytoplasmic (Gpd1)

## Proteins
Glycerol-3-phosphate dehydrogenase [NAD(+)], cytoplasmic (Gpd1, P13707); Glycerol-3-phosphate dehydrogenase [NAD(+)], cytoplasmic (Gpd1, Q5DTS5); 1-Acyl-sn-glycerol-3-phosphate acyltransferase epsilon (Agpat5, Q9D1E8); 1-acyl-sn-glycerol-3-phosphate acyltransferase epsilon (Agpat5, Q8CGN6); Phosphatidate cytidylyltransferase 2 (Cds2, Q99L43); Phosphatidate cytidylyltransferase 2 (Cds2, Q6NSU1); CDP-diacylglycerol--glycerol-3-phosphate 3-phosphatidyltransferase, mitochondrial (Pgs1, Q8BHF7); CDP-diacylglycerol--glycerol-3-phosphate 3-phosphatidyltransferase, mitochondrial (Pgs1, Q8R4R7); Phosphatidylglycerophosphatase and protein-tyrosine phosphatase 1 (Ptpmt1, Q66GT5); Phosphatidylglycerophosphatase and protein-tyrosine phosphatase 1 (Ptpmt1, Q9D622); Glycerol-3-phosphate acyltransferase; Cardiolipin synthase

## Genes in the diagram
Gpam, Crls1

## Metabolites
Coenzyme A; Cytidine monophosphate; Cytidine triphosphate; Dihydroxyacetone phosphate; Glycerol 3-phosphate; Hydrogen Ion; NAD; NADH; PG(16:0/16:0); Phosphate; Pyrophosphate; Tridecanoyl-CoA; Water

## References
PMID 3027100, PMID 3755721, PMID 3015943, PMID 1721057, PMID 16682971, PMID 16141072